One subsystem of SRR9219985.asm1 (Gibbons-Lab/2021_microbiome_course_data), a genome-scale metabolic model of an organism or community that the file does not name: 18 reactions and 18 genes.
The model file names no subsystems; reactions are grouped by the subsystem or pathway that their identifiers have in BiGG, VMH, KEGG or MetaCyc, so a group may be only a fragment of its pathway.

1. Tetrahydrodipicolinate acetyltransferase, EC 2.3.1.-, 2.3.1.89
   Acetyl-CoA + H2O + 2,3,4,5-Tetrahydrodipicolinate <-> N Acetyl L 2 amino 6 oxopimelate + CoA  (cytosol)
   Genes: k141_48_34

2. Acetyl L L diaminopimelate aminotransferase
   N Acetyl L 2 amino 6 oxopimelate + L-Glutamate -> N6 Acetyl LL 2 6 diaminopimelate + 2-Oxoglutarate  (cytosol)
   Genes: k141_251_48

3. N6 acetyl LL 2 6 diaminoheptanedioate amidohydrolase
   N6 Acetyl LL 2 6 diaminopimelate + H2O <-> LL-2,6-Diaminoheptanedioate + Acetate  (cytosol)
   Genes: k141_12_92

4. Histidinol phosphate transaminase, EC 2.6.1.9
   L-Glutamate + 3-(Imidazol-4-yl)-2-oxopropyl phosphate <-> 2-Oxoglutarate + L-Histidinol phosphate  (cytosol)
   Genes: k141_13_10

5. Ornithine transaminase, EC 2.6.1.13
   2-Oxoglutarate + L Ornithine -> L-Glutamate 5-semialdehyde + L-Glutamate  (cytosol)
   Genes: k141_169_5

6. Gamma glutamyltransferase, EC 3.4.19.13
   Reduced glutathione + H2O <-> Cys Gly + L-Glutamate  (extracellular space)
   Genes: k141_144_108

7. 3 hydroxyisobutyrate dehydrogenase
   3-Hydroxy-2-methylpropanoate + NAD+ -> 2-Methyl-3-oxopropanoate + H+ + NADH  (cytosol)
   Genes: k141_109_11 or k141_56_20

8. Imidazole glycerol 3 phosphate synthase, EC 2.4.2.-, 4.1.3.-
   L-Glutamine + 5-[(5-phospho-1-deoxyribulos-1-ylamino)methylideneamino]-1-(5-phosphoribosyl)imidazole-4-carboxamide -> 5-Amino-1-(5-Phospho-D-ribosyl)imidazole-4-carboxamide + D-erythro-1-(Imidazol-4-yl)glycerol 3-phosphate + L-Glutamate + H+  (cytosol)
   Genes: k141_13_14 or (k141_13_12 and k141_13_14)

9. Imidazoleglycerol phosphate dehydratase, EC 4.2.1.19
   D-erythro-1-(Imidazol-4-yl)glycerol 3-phosphate -> H2O + 3-(Imidazol-4-yl)-2-oxopropyl phosphate  (cytosol)
   Genes: k141_13_11

10. Imidazolonepropionase, EC 3.5.2.7
   4-Imidazolone-5-propanoate + H2O -> N-Formimidoyl-L-glutamate  (cytosol)
   Genes: k141_251_161

11. L methionine S oxide reductase  trdrd, EC 1.8.4.13, 1.8.4.14
   L Methionine S oxide + Reduced thioredoxin -> H2O + L-Methionine + Oxidized thioredoxin  (cytosol)
   Genes: k141_54_90

12. L methionine R oxide  H2O2
   Hydrogen peroxide + L-Methionine -> H2O + L methionine R oxide  (cytosol)
   Genes: k141_210_163

13. L methionine R oxide reductase  trdrd
   L methionine R oxide + Reduced thioredoxin -> H2O + L-Methionine + Oxidized thioredoxin  (cytosol)
   Genes: k141_210_163

14. Ornithine carbamoyltransferase, EC 2.1.3.3
   Carbamoyl phosphate + L Ornithine <-> L-Citrulline + H+ + Phosphate  (cytosol)
   Genes: k141_54_118

15. Phosphoribosyl AMP cyclohydrolase, EC 3.5.4.19
   H2O + 1-(5-Phosphoribosyl)-AMP -> 1-(5-Phosphoribosyl)-5-[(5-phosphoribosylamino)methylideneamino]imidazole-4-carboxamide  (cytosol)
   Genes: k141_13_15

16. O succinylhomoserine lyase  methanethiol, EC 4.2.99.9
   Methanethiol + O-Succinyl-L-homoserine -> H+ + L-Methionine + Succinate  (cytosol)
   Genes: k141_109_73

17. Tryptophanase  L cysteine, EC 4.4.1.1, 4.4.1.28, 4.4.1.8
   L-Cysteine + H2O -> Hydrogen sulfide + Ammonium + Pyruvate  (cytosol)
   Genes: k141_109_73

18. 2 keto 4 methylthiobutyrate transamination
   2-keto-4-methylthiobutyrate + L-Aspartate -> L-Methionine + Oxaloacetate  (cytosol)
   Genes: k141_37_14

Subsystem: Amino acids and related molecules